Lactobacillus paralimentarius strain KACC 12383 (Tjmoutinho/Lactobacillus): genome-scale metabolic model of Companilactobacillus paralimentarius
File 83526.5.xml in the GitHub repository Tjmoutinho/Lactobacillus.

The model has 1007 reactions, 1104 metabolites and 569 genes. Metabolites by compartment: cytosol 1006, extracellular 98.
The model file names no subsystems; reactions are grouped by the subsystem or pathway that their identifiers have in BiGG, VMH, KEGG or MetaCyc, so a group may be only a fragment of its pathway.

Subsystems (reactions, genes):
- Reactions with no subsystem: 307, 222
- Transport: 105, 128
- Exchange and demand reactions: 99, 0
- Purine metabolism: 35, 32
- Pyrimidine metabolism: 27, 30
- Glycolysis / Gluconeogenesis: 21, 42
- Galactose metabolism: 18, 20
- Porphyrin and chlorophyll metabolism: 17, 3
- Glycine, serine and threonine metabolism: 14, 14
- Pentose and glucuronate interconversions: 13, 18
- Pentose phosphate pathway: 13, 20
- Arginine and proline metabolism: 12, 7
- Amino sugar and nucleotide sugar metabolism: 12, 13
- Starch and sucrose metabolism: 11, 19
- Pantothenate and CoA biosynthesis: 11, 6
- One carbon pool by folate: 10, 8
- Terpenoid backbone biosynthesis: 9, 8
- Riboflavin metabolism: 8, 8
- Glycerophospholipid metabolism: 8, 7
- Pyruvate metabolism: 8, 9
- Nicotinate and nicotinamide metabolism: 8, 7
- Peptidoglycan biosynthesis: 7, 6
- Lysine biosynthesis: 7, 4
- Cysteine and methionine metabolism: 7, 7
- Fructose and mannose metabolism: 7, 8
- Glyoxylate and dicarboxylate metabolism: 7, 5
- Naphthalene degradation: 7, 5
- Ubiquinone and other terpenoid-quinone biosynthesis: 7, 4
- Streptomycin biosynthesis: 6, 6
- Propanoate metabolism: 6, 9
- Primary bile acid biosynthesis: 6, 6
- Fatty acid elongation: 6, 1
- Anthocyanin biosynthesis: 6, 1
- Alanine, aspartate and glutamate metabolism: 6, 9
- Thiamine metabolism: 6, 5
- Folate biosynthesis: 4, 3
- Sphingolipid metabolism: 4, 9
- Methane metabolism: 4, 5
- Ascorbate and aldarate metabolism: 4, 3
- Retinol metabolism: 4, 5
- Histidine metabolism: 4, 4
- Valine, leucine and isoleucine degradation: 4, 2
- Glutathione metabolism: 4, 4
- Citrate cycle (TCA cycle): 3, 2
- Phosphonate and phosphinate metabolism: 3, 3
- Drug metabolism - other enzymes: 3, 3
- Geraniol degradation: 3, 1
- Fatty acid biosynthesis: 3, 2
- Carbon fixation in photosynthetic organisms: 3, 4
- Isoquinoline alkaloid biosynthesis: 3, 1
- Drug metabolism - cytochrome P450: 3, 4
- Tryptophan metabolism: 3, 2
- Glycerolipid metabolism: 3, 8
- D-Glutamine and D-glutamate metabolism: 3, 3
- Limonene and pinene degradation: 2, 1
- glycerol-3-phosphate to cytochrome bo oxidase electron transfer: 2, 1
- Vitamin B6 metabolism: 2, 2
- Taurine and hypotaurine metabolism: 2, 5
- Inositol phosphate metabolism: 2, 1
- Fatty Acid Degradation: 2, 5
- Steroid biosynthesis: 2, 1
- Valine, leucine and isoleucine biosynthesis: 2, 1
- Arachidonic acid metabolism: 2, 1
- Ether lipid metabolism: 2, 1
- Polycyclic aromatic hydrocarbon degradation: 2, 1
- Lysine degradation: 2, 1
- Chloroalkane and chloroalkene degradation: 2, 4
- Aminobenzoate degradation: 2, 1
- Flavone and flavonol biosynthesis: 2, 2
- Butanoate metabolism: 2, 2
- D-Alanine metabolism: 2, 3
- Carotenoid biosynthesis: 2, 2
- Glycosphingolipid biosynthesis - ganglio series: 2, 4
- Benzoate degradation: 2, 1
- long-chain fatty acid activation: 2, 1
- C5-Branched dibasic acid metabolism: 2, 2
- Tyrosine metabolism: 2, 5
- Biosynthesis of siderophore group nonribosomal peptides: 1, 1
- (aminomethyl)phosphonate degradation: 1, 1
- 2-deoxy-D-glucose 6-phosphate degradation: 1, 1
- pyruvate fermentation to opines: 1, 2
- Phenylalanine metabolism: 1, 1
- poly(ribitol phosphate) wall teichoic acid biosynthesis I (B. subtilis): 1, 1
- fructan biosynthesis: 1, 1
- glycerol degradation I: 1, 2
- citrate lyase activation: 1, 1
- Clavulanic acid biosynthesis: 1, 2
- Synthesis and degradation of ketone bodies: 1, 1
- Phenylalanine, tyrosine and tryptophan biosynthesis: 1, 2
- Lipoic acid metabolism: 1, 2
- succinoglycan biosynthesis: 1, 1
- rubber biosynthesis: 1, 1
- Nitrogen metabolism: 1, 1
- sophoraflavanone G biosynthesis: 1, 1
- glycerol degradation V: 1, 3
- heterolactic fermentation: 1, 3
- ATP biosynthesis: 1, 4
- Lipopolysaccharide biosynthesis: 1, 1
- superpathway of methylglyoxal degradation: 1, 2
- dibenzothiophene desulfurization: 1, 4
- lactose degradation II: 1, 3
- Cyanoamino acid metabolism: 1, 1
- Metabolism of xenobiotics by cytochrome P450: 1, 4
- vicianin bioactivation: 1, 1
- L-lysine biosynthesis V: 1, 1
- Atrazine degradation: 1, 2
- superpathway of cytosolic glycolysis (plants), pyruvate dehydrogenase and TCA cycle: 1, 1
- sedoheptulose bisphosphate bypass: 1, 2
- pentose phosphate pathway (oxidative branch) I: 1, 1
- 2'-deoxymugineic acid phytosiderophore biosynthesis: 1, 1
- superpathway of pentose and pentitol degradation: 1, 2
- enterobacterial common antigen biosynthesis: 1, 0
- glycine betaine biosynthesis IV (from glycine): 1, 0
- superpathway of chorismate metabolism: 1, 0
- L-leucine degradation I: 1, 0
- L-isoleucine degradation I: 1, 0

Biomass reaction GramPositiveBiomass auto biomass: 41.2914 ATP + 0.00793966 NAD + 0.00793966 NADP + 0.00793966 CoA + 0.00793966 FAD + 0.00793966 Pyridoxal phosphate + 0.00793966 S-Adenosyl-L-methionine + 0.261005 L-Glutamate + 0.00793966 Heme + 0.00793966 Mn2+ + 0.409331 Glycine + 0.00793966 Zn2+ + 0.267561 L-Alanine + 0.0424026 GTP + 0.323695 L-Lysine + 0.148326 L-Aspartate + 0.00793966 GSH + 0.00793966 Sulfate + 0.193398 L-Arginine + 0.0261242 CTP + 0.261005 L-Glutamine + 0.216753 L-Serine + 0.00793966 TPP + 0.00793966 Cu2+ + 0.113498 L-Methionine + 0.0282247 UTP + 0.00793966 Ca2+ + 0.0544956 L-Tryptophan + 0.176189 L-Phenylalanine + 41.257 H+ + 0.11104 L-Tyrosine + 0.056954 L-Cysteine + 0.00793966 Tetrahydrofolate + 0.00793966 Cl- + 0.34746 L-Leucine + 0.0174354 dATP + 0.00793966 Putrescine + 0.0819482 L-Histidine + 0.161028 L-Proline + 0.148326 L-Asparagine + 0.00793966 Co2+ + 0.307716 L-Valine + 0.186842 L-Threonine + 0.00793966 Calomide + 0.00793966 10-Formyltetrahydrofolate + 0.00793966 K+ + 0.00793966 Riboflavin + 0.00944207 dGTP + 0.00793966 Mg + 0.00793966 Spermidine + 0.270429 L-Isoleucine + 0.00793966 5-Methyltetrahydrofolate + 0.00944207 dCTP + 0.0174354 TTP + 0.00793966 Siroheme + 0.00180606 Bactoprenyl diphosphate + 0.00793966 Fe2+ + 0.00793966 fe3 + 0.00180606 tcam + 0.00793966 ACP + 0.00793966 2-Demethylmenaquinone 8 + 0.00793966 Menaquinone 8 + 0.00858713 phosphatidylethanolamine dioctadecanoyl + 0.00858713 Phosphatidylglycerol dioctadecanoyl + 0.00793966 Ubiquinone-8 + 0.00180606 Peptidoglycan polymer (n subunits) + 0.00180606 glycerol teichoic acid (n=45), linked, unsubstituted + 0.00180606 glycerol teichoic acid (n=45), linked, D-ala substituted + 0.00180606 glycerol teichoic acid (n=45), linked, glucose substituted + 0.00858713 Diisoheptadecanoylphosphatidylethanolamine + 0.00858713 Dianteisoheptadecanoylphosphatidylethanolamine + 0.00858713 Diisoheptadecanoylphosphatidylglycerol + 0.00858713 Dianteisoheptadecanoylphosphatidylglycerol + 0.00180606 Stearoyllipoteichoic acid (n=24), linked, unsubstituted + 0.00180606 Isoheptadecanoyllipoteichoic acid (n=24), linked, unsubstituted + 0.00180606 Anteisoheptadecanoyllipoteichoic acid (n=24), linked, unsubstituted + 0.00180606 Stearoyllipoteichoic acid (n=24), linked, glucose substituted + 0.00180606 Isoheptadecanoyllipoteichoic acid (n=24), linked, glucose substituted + 0.00180606 Anteisoheptadecanoyllipoteichoic acid (n=24), linked, glucose substituted + 0.00180606 Stearoyllipoteichoic acid (n=24), linked, N-acetyl-D-glucosamine + 0.00180606 Isoheptadecanoyllipoteichoic acid (n=24), linked, N-acetyl-D-glucosamine + 0.00180606 Anteisoheptadecanoyllipoteichoic acid (n=24), linked, N-acetyl-D-glucosamine + 0.00180606 Stearoyllipoteichoic acid (n=24), linked, D-alanine substituted + 0.00180606 Isoheptadecanoyllipoteichoic acid (n=24), linked, D-alanine substituted + 0.00180606 Anteisoheptadecanoyllipoteichoic acid (n=24), linked, D-alanine substituted + 0.00858713 Stearoylcardiolipin (B. subtilis) + 0.00858713 Isoheptadecanoylcardiolipin (B. subtilis) + 0.00858713 Anteisoheptadecanoylcardiolipin (B. subtilis) + Protein biosynthesis + DNA replication + RNA transcription => 45.354 H2O + 41.257 ADP + 41.2491 Phosphate + 0.184901 PPi + 0.00793966 Dimethylbenzimidazole + 0.00793966 Cobinamide + Biomass + 0.00793966 apo-ACP + 0.00722423 Peptidoglycan polymer (n-1 subunits)